One subsystem of 1100700.0 (lanl/friendlyNets), a genome-scale metabolic model of Limnohabitans sp. 2KL-3: 5 reactions and 7 genes.
The model file names no subsystems; reactions are grouped by the subsystem or pathway that their identifiers have in BiGG, VMH, KEGG or MetaCyc, so a group may be only a fragment of its pathway.

- Propionyladenylate + CoA => AMP + H+ + Propionyl-CoA in the cytosol. Propionyladenylate:CoA propionyltransferase (EC 6.2.1.1, 6.2.1.17), encoded by WP_228769360.1 or WP_089958386.1.
- Propionate + ATP + CoA => ADP + Phosphate + Propionyl-CoA in the cytosol. Propanoate:CoA ligase (ADP-forming) (EC 6.2.1.13), encoded by WP_089960700.1.
- Methylisocitrate <=> cis-2-Methylaconitate + H2O in the cytosol. (2S,3R)-3-Hydroxybutane-1,2,3-tricarboxylate hydro-lyase (EC 4.2.1.99), encoded by WP_089954850.1.
- Propanal + NADH + H+ <=> Optal + NAD in the cytosol. Propane-1,3-diol:NAD+ 1-oxidoreductase (EC 1.1.1.1, 1.1.1.202), encoded by WP_089953017.1 or WP_089957736.1 or WP_089954238.1.
- CoA + 2-Oxobutyrate + 2 Oxidizedferredoxin => CO2 + H+ + Propionyl-CoA + 2 Reducedferredoxin in the cytosol. 2-oxobutanoate:ferredoxin 2-oxidoreductase (CoA-propanoylating) (EC 1.2.7.1, 1.2.7.2), no gene assigned.

Genes: WP_228769360.1, WP_089958386.1, WP_089960700.1, WP_089954850.1, WP_089953017.1, WP_089957736.1, WP_089954238.1

Subsystem: Propanoate metabolism